Pathway: Metabolic pathways - Virgibacillus necropolis (part 2 of 7)
KEGG pathway vne01100
Organism: Virgibacillus necropolis (Prokaryotes > Bacteria > Bacilli > Virgibacillus)
Derived from the reference map by orthology, which does not show that the pathway is active here.

[Histidine biosynthesis, PRPP => histidine (module M00026, complete in this genome)]
7) 3-(Imidazol-4-yl)-2-oxopropyl phosphate <=> L-Histidinol phosphate. L-Histidinol phosphate + 2-Oxoglutarate <=> 3-(Imidazol-4-yl)-2-oxopropyl phosphate + L-Glutamate (R03243, EC 2.6.1.9). Catalysed by histidinol-phosphate aminotransferase: CFK40_14065, CFK40_20355.
8) L-Histidinol phosphate <=> L-Histidinol. L-Histidinol phosphate + H2O <=> L-Histidinol + Orthophosphate (R03013, EC 3.1.3.15). Catalysed by histidinol-phosphatase (PHP family): CFK40_04535, CFK40_20310.
9) L-Histidinol <=> L-Histidinal. L-Histidinol + NAD+ <=> L-Histidinal + NADH + H+ (R03012, EC 1.1.1.23). Catalysed by histidinol dehydrogenase: hisD (CFK40_20325).
10) L-Histidinal <=> L-Histidine. L-Histidinal + H2O + NAD+ <=> L-Histidine + NADH + H+ (R01163, EC 1.1.1.23). Catalysed by histidinol dehydrogenase: hisD.

[Methionine biosynthesis, aspartate => homoserine => methionine (module M00017, complete in this genome)]
1) L-Aspartate <=> 4-Phospho-L-aspartate. ATP + L-Aspartate <=> ADP + 4-Phospho-L-aspartate (R00480, EC 2.7.2.4). Catalysed by aspartate kinase: CFK40_12015, CFK40_13905, CFK40_14080.
2) 4-Phospho-L-aspartate <=> L-Aspartate 4-semialdehyde. L-Aspartate 4-semialdehyde + Orthophosphate + NADP+ <=> 4-Phospho-L-aspartate + NADPH + H+ (R02291, EC 1.2.1.11). Catalysed by aspartate-semialdehyde dehydrogenase: CFK40_14085.
3) L-Aspartate 4-semialdehyde <=> L-Homoserine. L-Homoserine + NAD+ <=> L-Aspartate 4-semialdehyde + NADH + H+ (R01773, EC 1.1.1.3). Catalysed by homoserine dehydrogenase: CFK40_13900. Alternatively: L-Homoserine + NADP+ <=> L-Aspartate 4-semialdehyde + NADPH + H+ (R01775, EC 1.1.1.3). Catalysed by homoserine dehydrogenase: CFK40_13900.
4) L-Homoserine <=> O-Succinyl-L-homoserine. Succinyl-CoA + L-Homoserine <=> CoA + O-Succinyl-L-homoserine (R01777, EC 2.3.1.46). Catalysed by homoserine O-acetyltransferase/O-succinyltransferase: CFK40_20090.
5) O-Succinyl-L-homoserine <=> L-Cystathionine. O-Succinyl-L-homoserine + L-Cysteine <=> L-Cystathionine + Succinate (R03260, EC 2.5.1.48). Catalysed by cystathionine gamma-synthase: CFK40_00415, CFK40_10590, CFK40_15745.
6) From the product of step 3: L-Homoserine <=> O-Phospho-L-homoserine. ATP + L-Homoserine <=> ADP + O-Phospho-L-homoserine (R01771, EC 2.7.1.39). Catalysed by homoserine kinase: CFK40_13890.
7) O-Phospho-L-homoserine <=> L-Cystathionine. Reaction R13363. No gene is listed for this step.
8) L-Cystathionine <=> L-Homocysteine. L-Cystathionine + H2O <=> L-Homocysteine + Ammonia + Pyruvate (R01286, EC 4.4.1.13). Catalysed by cysteine-S-conjugate beta-lyase: CFK40_18120; cysteine-S-conjugate beta-lyase: CFK40_04315, CFK40_04380, CFK40_07640, CFK40_12630.
9) L-Homocysteine <=> L-Methionine. 5-Methyltetrahydrofolate + L-Homocysteine <=> Tetrahydrofolate + L-Methionine (R00946, EC 2.1.1.13). Catalysed by methionine synthase / methylenetetrahydrofolate reductase (NADH): CFK40_18125. Alternatively: 5-Methyltetrahydropteroyltri-L-glutamate + L-Homocysteine <=> Tetrahydropteroyltri-L-glutamate + L-Methionine (R04405, EC 2.1.1.14). Catalysed by 5-methyltetrahydropteroyltriglutamate--homocysteine methyltransferase: metE (CFK40_18130).

[Riboflavin biosynthesis, plants and bacteria, GTP => riboflavin/FMN/FAD (module M00125, complete in this genome)]
1) GTP <=> 2,5-Diamino-6-(5-phospho-D-ribosylamino)pyrimidin-4(3H)-one. GTP + 4 H2O <=> Formate + 2,5-Diamino-6-(5-phospho-D-ribosylamino)pyrimidin-4(3H)-one + 2 Orthophosphate (R00425, EC 3.5.4.25). Catalysed by 3,4-dihydroxy 2-butanone 4-phosphate synthase / GTP cyclohydrolase II: CFK40_18895.
2) 2,5-Diamino-6-(5-phospho-D-ribosylamino)pyrimidin-4(3H)-one <=> 5-Amino-6-(5'-phosphoribosylamino)uracil. 2,5-Diamino-6-(5-phospho-D-ribosylamino)pyrimidin-4(3H)-one + H2O <=> 5-Amino-6-(5'-phosphoribosylamino)uracil + Ammonia (R03459, EC 3.5.4.26). Catalysed by diaminohydroxyphosphoribosylaminopyrimidine deaminase / 5-amino-6-(5-phosphoribosylamino)uracil reductase: ribD (CFK40_18905).
3) 5-Amino-6-(5'-phosphoribosylamino)uracil <=> 5-Amino-6-(5'-phospho-D-ribitylamino)uracil. 5-Amino-6-(5'-phospho-D-ribitylamino)uracil + NADP+ <=> 5-Amino-6-(5'-phosphoribosylamino)uracil + NADPH + H+ (R03458, EC 1.1.1.193). Catalysed by diaminohydroxyphosphoribosylaminopyrimidine deaminase / 5-amino-6-(5-phosphoribosylamino)uracil reductase: ribD.
4) 5-Amino-6-(5'-phospho-D-ribitylamino)uracil <=> 5-Amino-6-(1-D-ribitylamino)uracil. 5-Amino-6-(5'-phospho-D-ribitylamino)uracil + H2O <=> 5-Amino-6-(1-D-ribitylamino)uracil + Orthophosphate (R07280, EC 3.1.3.104). Catalysed by 5-amino-6-(5-phospho-D-ribitylamino)uracil phosphatase: CFK40_06575, CFK40_16700.
5) New starting compound: D-Ribulose 5-phosphate <=> L-3,4-Dihydroxybutan-2-one 4-phosphate. D-Ribulose 5-phosphate <=> L-3,4-Dihydroxybutan-2-one 4-phosphate + Formate (R07281, EC 4.1.99.12). Catalysed by 3,4-dihydroxy 2-butanone 4-phosphate synthase / GTP cyclohydrolase II: CFK40_18895.
6) 5-Amino-6-(1-D-ribitylamino)uracil + L-3,4-Dihydroxybutan-2-one 4-phosphate <=> 6,7-Dimethyl-8-(D-ribityl)lumazine. 5-Amino-6-(1-D-ribitylamino)uracil + L-3,4-Dihydroxybutan-2-one 4-phosphate <=> 6,7-Dimethyl-8-(D-ribityl)lumazine + 2 H2O + Orthophosphate (R04457, EC 2.5.1.78). Catalysed by 6,7-dimethyl-8-ribityllumazine synthase: CFK40_18890.
7) 6,7-Dimethyl-8-(D-ribityl)lumazine <=> Riboflavin. 2 6,7-Dimethyl-8-(D-ribityl)lumazine <=> Riboflavin + 5-Amino-6-(1-D-ribitylamino)uracil (R00066, EC 2.5.1.9). Catalysed by riboflavin synthase: CFK40_18900.
8) Riboflavin <=> FMN. ATP + Riboflavin <=> ADP + FMN (R00549, EC 2.7.1.26). Catalysed by riboflavin kinase / FMN adenylyltransferase: ribF (CFK40_12055).
9) FMN <=> FAD. ATP + FMN <=> Diphosphate + FAD (R00161, EC 2.7.7.2). Catalysed by riboflavin kinase / FMN adenylyltransferase: ribF.

[Gluconeogenesis, oxaloacetate => fructose-6P (module M00003, complete in this genome)]
1) Oxaloacetate <=> Phosphoenolpyruvate. ATP + Oxaloacetate <=> ADP + Phosphoenolpyruvate + CO2 (R00341, EC 4.1.1.49). Catalysed by phosphoenolpyruvate carboxykinase (ATP): pckA (CFK40_07810).
2) Phosphoenolpyruvate <=> 2-Phospho-D-glycerate. Reaction R00658 (CFK40_06940), as in step 9 of module M00001.
3) 2-Phospho-D-glycerate <=> 3-Phospho-D-glycerate. Reaction R01518 (CFK40_11370, CFK40_06935, CFK40_10650), as in step 8 of module M00001.
4) 3-Phospho-D-glycerate <=> 3-Phospho-D-glyceroyl phosphate. Reaction R01512 (pgk), as in step 7 of module M00001.
5) 3-Phospho-D-glyceroyl phosphate <=> D-Glyceraldehyde 3-phosphate. Reaction R01061 (gap, CFK40_08385), as in step 6 of module M00001. Alternatively: Reaction R01063 (CFK40_08385), as in step 6 of module M00001.
6) D-Glyceraldehyde 3-phosphate <=> Glycerone phosphate. Reaction R01015 (CFK40_06930), as in step 5 of module M00001.
7) Glycerone phosphate + D-Glyceraldehyde 3-phosphate <=> D-Fructose 1,6-bisphosphate. Reaction R01068 (CFK40_12685, fba), as in step 4 of module M00001.
8) D-Fructose 1,6-bisphosphate <=> D-Fructose 6-phosphate. D-Fructose 1,6-bisphosphate + H2O <=> D-Fructose 6-phosphate + Orthophosphate (R00762, EC 3.1.3.11). Catalysed by fructose-1,6-bisphosphatase II: glpX (CFK40_03035).

[Menaquinone biosynthesis, chorismate (+ polyprenyl-PP) => menaquinol (module M00116, complete in this genome)]
1) Chorismate <=> Isochorismate (R01717, EC 5.4.4.2). Catalysed by menaquinone-specific isochorismate synthase: CFK40_07720.
2) Isochorismate <=> 2-Succinyl-5-enolpyruvyl-6-hydroxy-3-cyclohexene-1-carboxylate. Isochorismate + 2-Oxoglutarate <=> 2-Succinyl-5-enolpyruvyl-6-hydroxy-3-cyclohexene-1-carboxylate + CO2 (R08165, EC 2.2.1.9). Catalysed by 2-succinyl-5-enolpyruvyl-6-hydroxy-3-cyclohexene-1-carboxylate synthase: CFK40_07725.
3) 2-Succinyl-5-enolpyruvyl-6-hydroxy-3-cyclohexene-1-carboxylate <=> (1R,6R)-6-Hydroxy-2-succinylcyclohexa-2,4-diene-1-carboxylate. 2-Succinyl-5-enolpyruvyl-6-hydroxy-3-cyclohexene-1-carboxylate <=> (1R,6R)-6-Hydroxy-2-succinylcyclohexa-2,4-diene-1-carboxylate + Pyruvate (R08166, EC 4.2.99.20). Catalysed by 2-succinyl-6-hydroxy-2,4-cyclohexadiene-1-carboxylate synthase: menH (CFK40_07730).
4) (1R,6R)-6-Hydroxy-2-succinylcyclohexa-2,4-diene-1-carboxylate <=> 2-Succinylbenzoate. 2-Succinylbenzoate + H2O <=> (1R,6R)-6-Hydroxy-2-succinylcyclohexa-2,4-diene-1-carboxylate (R04031, EC 4.2.1.113). Catalysed by o-succinylbenzoate synthase: menC (CFK40_10250).
5) 2-Succinylbenzoate <=> 2-Succinylbenzoyl-CoA. ATP + 2-Succinylbenzoate + CoA <=> AMP + Diphosphate + 2-Succinylbenzoyl-CoA (R04030, EC 6.2.1.26). Catalysed by o-succinylbenzoate---CoA ligase: menE (CFK40_07740).
6) 2-Succinylbenzoyl-CoA <=> 1,4-Dihydroxy-2-naphthoyl-CoA. 2-Succinylbenzoyl-CoA <=> 1,4-Dihydroxy-2-naphthoyl-CoA + H2O (R07263, EC 4.1.3.36). Catalysed by naphthoate synthase: CFK40_07735.
7) 1,4-Dihydroxy-2-naphthoyl-CoA <=> 1,4-Dihydroxy-2-naphthoate. 1,4-Dihydroxy-2-naphthoyl-CoA + H2O <=> 1,4-Dihydroxy-2-naphthoate + CoA (R07262, EC 3.1.2.28). Catalysed by 1,4-dihydroxy-2-naphthoyl-CoA hydrolase: CFK40_07710.
8) 1,4-Dihydroxy-2-naphthoate + all-trans-Polyprenyl diphosphate <=> Demethylmenaquinol. all-trans-Polyprenyl diphosphate + 1,4-Dihydroxy-2-naphthoate <=> Demethylmenaquinol + Diphosphate + CO2 (R10757, EC 2.5.1.74). Catalysed by 1,4-dihydroxy-2-naphthoate polyprenyltransferase: CFK40_07715.
9) Demethylmenaquinol <=> Menaquinol. Demethylmenaquinol + S-Adenosyl-L-methionine <=> Menaquinol + S-Adenosyl-L-homocysteine (R09736, EC 2.1.1.163). Catalysed by demethylmenaquinone methyltransferase / 2-methoxy-6-polyprenyl-1,4-benzoquinol methylase: CFK40_11050.

[Heme biosynthesis, bacteria, glutamyl-tRNA => coproporphyrin III => heme (module M00926, complete in this genome)]
1) L-Glutamyl-tRNA(Glu) <=> (S)-4-Amino-5-oxopentanoate. L-Glutamyl-tRNA(Glu) + NADPH + H+ <=> (S)-4-Amino-5-oxopentanoate + tRNA(Glu) + NADP+ (R04109, EC 1.2.1.70). Catalysed by glutamyl-tRNA reductase: CFK40_08715.
2) (S)-4-Amino-5-oxopentanoate <=> 5-Aminolevulinate. 5-Aminolevulinate <=> (S)-4-Amino-5-oxopentanoate (R02272, EC 5.4.3.8). Catalysed by glutamate-1-semialdehyde 2,1-aminomutase: hemL (CFK40_08740), CFK40_18585.
3) 5-Aminolevulinate <=> Porphobilinogen. 2 5-Aminolevulinate <=> Porphobilinogen + 2 H2O (R00036, EC 4.2.1.24). Catalysed by porphobilinogen synthase: CFK40_08735.
4) Porphobilinogen <=> Hydroxymethylbilane. 4 Porphobilinogen + H2O <=> Hydroxymethylbilane + 4 Ammonia (R00084, EC 2.5.1.61). Catalysed by hydroxymethylbilane synthase: CFK40_08725.
5) Hydroxymethylbilane <=> Uroporphyrinogen III. Hydroxymethylbilane <=> Uroporphyrinogen III + H2O (R03165, EC 4.2.1.75). Catalysed by uroporphyrinogen-III synthase: CFK40_08730, CFK40_18085.
6) Uroporphyrinogen III <=> Coproporphyrinogen III. Uroporphyrinogen III <=> Coproporphyrinogen III + 4 CO2 (R03197, EC 4.1.1.37). Catalysed by uroporphyrinogen decarboxylase: CFK40_04885, CFK40_16870.
7) Coproporphyrinogen III <=> Coproporphyrin III. Coproporphyrinogen III + 3 Oxygen <=> Coproporphyrin III + 3 Hydrogen peroxide (R04178, EC 1.3.3.15). Catalysed by protoporphyrinogen/coproporphyrinogen III oxidase: CFK40_16860.
8) Coproporphyrin III <=> Fe-coproporphyrin III. Fe-coproporphyrin III + 2 H+ <=> Coproporphyrin III + Fe2+ (R11329, EC 4.99.1.9). Catalysed by protoporphyrin/coproporphyrin ferrochelatase: hemH (CFK40_16865).
9) Fe-coproporphyrin III <=> Heme. Fe-coproporphyrin III + 2 Hydrogen peroxide <=> Heme + 2 CO2 + 4 H2O (R11522, EC 1.3.98.5). Catalysed by hydrogen peroxide-dependent heme synthase: CFK40_02905.

[Lysine biosynthesis, DAP aminotransferase pathway, aspartate => lysine (module M00527, complete in this genome)]
1) L-Aspartate <=> 4-Phospho-L-aspartate. Reaction R00480 (CFK40_12015, CFK40_13905, CFK40_14080), as in step 1 of module M00017.
2) 4-Phospho-L-aspartate <=> L-Aspartate 4-semialdehyde. Reaction R02291 (CFK40_14085), as in step 2 of module M00017.
3) L-Aspartate 4-semialdehyde <=> (2S,4S)-4-Hydroxy-2,3,4,5-tetrahydrodipicolinate. L-Aspartate 4-semialdehyde + Pyruvate <=> (2S,4S)-4-Hydroxy-2,3,4,5-tetrahydrodipicolinate + H2O (R10147, EC 4.3.3.7). Catalysed by 4-hydroxy-tetrahydrodipicolinate synthase: dapA (CFK40_05820), CFK40_12010, CFK40_14090.
4) (2S,4S)-4-Hydroxy-2,3,4,5-tetrahydrodipicolinate <=> 2,3,4,5-Tetrahydrodipicolinate. 2,3,4,5-Tetrahydrodipicolinate + NAD+ + H2O <=> (2S,4S)-4-Hydroxy-2,3,4,5-tetrahydrodipicolinate + NADH + H+ (R04198, EC 1.17.1.8). Catalysed by 4-hydroxy-tetrahydrodipicolinate reductase: CFK40_14095. Alternatively: 2,3,4,5-Tetrahydrodipicolinate + NADP+ + H2O <=> (2S,4S)-4-Hydroxy-2,3,4,5-tetrahydrodipicolinate + NADPH + H+ (R04199, EC 1.17.1.8). Catalysed by 4-hydroxy-tetrahydrodipicolinate reductase: CFK40_14095.
5) 2,3,4,5-Tetrahydrodipicolinate <=> LL-2,6-Diaminoheptanedioate. LL-2,6-Diaminoheptanedioate + 2-Oxoglutarate <=> 2,3,4,5-Tetrahydrodipicolinate + L-Glutamate + H2O (R07613, EC 2.6.1.83). Catalysed by LL-diaminopimelate aminotransferase: CFK40_14075, CFK40_18820.
6) LL-2,6-Diaminoheptanedioate <=> meso-2,6-Diaminoheptanedioate (R02735, EC 5.1.1.7). Catalysed by diaminopimelate epimerase: CFK40_07560.
7) meso-2,6-Diaminoheptanedioate <=> L-Lysine. meso-2,6-Diaminoheptanedioate <=> L-Lysine + CO2 (R00451, EC 4.1.1.20). Catalysed by diaminopimelate decarboxylase: lysA (CFK40_10820).

[Deoxyribonucleotide biosynthesis, ADP/GDP/CDP/UDP => dATP/dGTP/dCTP/dUTP (module M00053, complete in this genome)]
1) ADP <=> dADP. dADP + Thioredoxin disulfide + H2O <=> Thioredoxin + ADP (R02017, EC 1.17.4.1). Catalysed by ribonucleoside-diphosphate reductase alpha chain: CFK40_09675, CFK40_09680, CFK40_20150; ribonucleoside-diphosphate reductase beta chain: CFK40_20145.
2) dADP <=> dATP. ATP + dADP <=> ADP + dATP (R01137, EC 2.7.4.6). Catalysed by nucleoside-diphosphate kinase: CFK40_11060.
3) New starting compound: GDP <=> dGDP. dGDP + Thioredoxin disulfide + H2O <=> GDP + Thioredoxin (R02019, EC 1.17.4.1). Catalysed by ribonucleoside-diphosphate reductase alpha chain: CFK40_09675, CFK40_09680, CFK40_20150; ribonucleoside-diphosphate reductase beta chain: CFK40_20145.
4) dGDP <=> dGTP. ATP + dGDP <=> ADP + dGTP (R01857, EC 2.7.4.6). Catalysed by nucleoside-diphosphate kinase: CFK40_11060.
5) New starting compound: CDP <=> dCDP. dCDP + Thioredoxin disulfide + H2O <=> Thioredoxin + CDP (R02024, EC 1.17.4.1). Catalysed by ribonucleoside-diphosphate reductase alpha chain: CFK40_09675, CFK40_09680, CFK40_20150; ribonucleoside-diphosphate reductase beta chain: CFK40_20145.
6) dCDP <=> dCTP. ATP + dCDP <=> ADP + dCTP (R02326, EC 2.7.4.6). Catalysed by nucleoside-diphosphate kinase: CFK40_11060.
7) New starting compound: UDP <=> dUDP. dUDP + Thioredoxin disulfide + H2O <=> Thioredoxin + UDP (R02018, EC 1.17.4.1). Catalysed by ribonucleoside-diphosphate reductase alpha chain: CFK40_09675, CFK40_09680, CFK40_20150; ribonucleoside-diphosphate reductase beta chain: CFK40_20145.
8) dUDP <=> dUTP. ATP + dUDP <=> ADP + dUTP (R02331, EC 2.7.4.6). Catalysed by nucleoside-diphosphate kinase: CFK40_11060.

[Siroheme biosynthesis, glutamyl-tRNA => siroheme (module M00846, complete in this genome)]
1) L-Glutamyl-tRNA(Glu) <=> (S)-4-Amino-5-oxopentanoate. Reaction R04109 (CFK40_08715), as in step 1 of module M00926.
2) (S)-4-Amino-5-oxopentanoate <=> 5-Aminolevulinate. Reaction R02272 (hemL, CFK40_18585), as in step 2 of module M00926.
3) 5-Aminolevulinate <=> Porphobilinogen. Reaction R00036 (CFK40_08735), as in step 3 of module M00926.
4) Porphobilinogen <=> Hydroxymethylbilane. Reaction R00084 (CFK40_08725), as in step 4 of module M00926.
5) Hydroxymethylbilane <=> Uroporphyrinogen III. Reaction R03165 (CFK40_08730, CFK40_18085), as in step 5 of module M00926.
6) Uroporphyrinogen III <=> Precorrin 2. 2 S-Adenosyl-L-methionine + Uroporphyrinogen III <=> 2 S-Adenosyl-L-homocysteine + Precorrin 2 (R03194, EC 2.1.1.107). Catalysed by uroporphyrin-III C-methyltransferase: cobA (CFK40_18100).
7) Precorrin 2 <=> Sirohydrochlorin. Precorrin 2 + NAD+ <=> Sirohydrochlorin + NADH + H+ (R03947, EC 1.3.1.76). Catalysed by precorrin-2 dehydrogenase: CFK40_18090.
8) Sirohydrochlorin <=> Siroheme. Siroheme + 2 H+ <=> Fe2+ + Sirohydrochlorin (R02864, EC 4.99.1.4). Catalysed by sirohydrochlorin ferrochelatase: CFK40_18095.

[PreQ1 biosynthesis, GTP => 7-Aminomethyl-7-deazaguanine (module M00988, complete in this genome)]
1) GTP <=> Formamidopyrimidine nucleoside triphosphate. Reaction R00428 (CFK40_11600), as in step 1 of module M00126.
2) Formamidopyrimidine nucleoside triphosphate <=> 2,5-Diaminopyrimidine nucleoside triphosphate. Reaction R05046 (CFK40_11600), as in step 2 of module M00126.
3) 2,5-Diaminopyrimidine nucleoside triphosphate <=> 2,5-Diamino-6-(5'-triphosphoryl-3',4'-trihydroxy-2'-oxopentyl)-amino-4-oxopyrimidine. Reaction R05048 (CFK40_11600), as in step 3 of module M00126.
4) 2,5-Diamino-6-(5'-triphosphoryl-3',4'-trihydroxy-2'-oxopentyl)-amino-4-oxopyrimidine <=> 7,8-Dihydroneopterin 3'-triphosphate. Reaction R04639 (CFK40_11600), as in step 4 of module M00126.
5) 7,8-Dihydroneopterin 3'-triphosphate <=> 6-Carboxy-5,6,7,8-tetrahydropterin. 7,8-Dihydroneopterin 3'-triphosphate + H2O <=> 6-Carboxy-5,6,7,8-tetrahydropterin + Acetaldehyde + Triphosphate (R09959, EC 4.1.2.50). Catalysed by 6-pyruvoyltetrahydropterin/6-carboxytetrahydropterin synthase: CFK40_05535.
6) 6-Carboxy-5,6,7,8-tetrahydropterin <=> 7-Carboxy-7-carbaguanine. 6-Carboxy-5,6,7,8-tetrahydropterin <=> 7-Carboxy-7-carbaguanine + Ammonia (R10002, EC 4.3.99.3). Catalysed by 7-carboxy-7-deazaguanine synthase: queE (CFK40_05540).
7) 7-Carboxy-7-carbaguanine <=> 7-Cyano-7-carbaguanine. 2 ATP + Ammonia + 7-Carboxy-7-carbaguanine <=> 2 AMP + 2 Diphosphate + 7-Cyano-7-carbaguanine (R09978, EC 6.3.4.20). Catalysed by 7-cyano-7-deazaguanine synthase: queC (CFK40_05530).
8) 7-Cyano-7-carbaguanine <=> 7-Aminomethyl-7-carbaguanine. 7-Aminomethyl-7-carbaguanine + 2 NADP+ <=> 7-Cyano-7-carbaguanine + 2 NADPH + 2 H+ (R07605, EC 1.7.1.13). Catalysed by 7-cyano-7-deazaguanine reductase: CFK40_06115.

[Shikimate pathway, phosphoenolpyruvate + erythrose-4P => chorismate (module M00022, complete in this genome)]
1) Phosphoenolpyruvate + D-Erythrose 4-phosphate <=> 2-Dehydro-3-deoxy-D-arabino-heptonate 7-phosphate. Phosphoenolpyruvate + D-Erythrose 4-phosphate + H2O <=> 2-Dehydro-3-deoxy-D-arabino-heptonate 7-phosphate + Orthophosphate (R01826, EC 2.5.1.54). Catalysed by 3-deoxy-7-phosphoheptulonate synthase / chorismate mutase: CFK40_14070.
2) 2-Dehydro-3-deoxy-D-arabino-heptonate 7-phosphate <=> 3-Dehydroquinate. 2-Dehydro-3-deoxy-D-arabino-heptonate 7-phosphate <=> 3-Dehydroquinate + Orthophosphate (R03083, EC 4.2.3.4). Catalysed by 3-dehydroquinate synthase: CFK40_11070.
3) 3-Dehydroquinate <=> 3-Dehydroshikimate. 3-Dehydroquinate <=> 3-Dehydroshikimate + H2O (R03084, EC 4.2.1.10). Catalysed by 3-dehydroquinate dehydratase II: aroQ (CFK40_09735).
4) 3-Dehydroshikimate <=> Shikimate. Shikimate + NADP+ <=> 3-Dehydroshikimate + NADPH + H+ (R02413, EC 1.1.1.25). Catalysed by shikimate dehydrogenase: aroE (CFK40_09120).
5) Shikimate <=> Shikimate 3-phosphate. ATP + Shikimate <=> ADP + Shikimate 3-phosphate (R02412, EC 2.7.1.71). Catalysed by shikimate kinase: CFK40_09590.
6) Shikimate 3-phosphate <=> 5-O-(1-Carboxyvinyl)-3-phosphoshikimate. Phosphoenolpyruvate + Shikimate 3-phosphate <=> Orthophosphate + 5-O-(1-Carboxyvinyl)-3-phosphoshikimate (R03460, EC 2.5.1.19). Catalysed by 3-phosphoshikimate 1-carboxyvinyltransferase: aroA (CFK40_11075).
7) 5-O-(1-Carboxyvinyl)-3-phosphoshikimate <=> Chorismate. 5-O-(1-Carboxyvinyl)-3-phosphoshikimate <=> Chorismate + Orthophosphate (R01714, EC 4.2.3.5). Catalysed by chorismate synthase: CFK40_11065.

[UDP-MurNAc biosynthesis, Fru-6P => UDP-MurNAc (module M00995, complete in this genome)]
1) D-Fructose 6-phosphate <=> D-Glucosamine 6-phosphate. L-Glutamine + D-Fructose 6-phosphate <=> L-Glutamate + D-Glucosamine 6-phosphate (R00768, EC 2.6.1.16). Catalysed by glutamine---fructose-6-phosphate transaminase (isomerizing): glmS (CFK40_00580).
2) D-Glucosamine 6-phosphate <=> alpha-D-Glucosamine 1-phosphate. alpha-D-Glucosamine 1-phosphate <=> D-Glucosamine 6-phosphate (R02060, EC 5.4.2.10). Catalysed by phosphoglucosamine mutase: CFK40_00610.
3) alpha-D-Glucosamine 1-phosphate <=> N-Acetyl-alpha-D-glucosamine 1-phosphate. Acetyl-CoA + alpha-D-Glucosamine 1-phosphate <=> CoA + N-Acetyl-alpha-D-glucosamine 1-phosphate (R05332, EC 2.3.1.157). Catalysed by bifunctional UDP-N-acetylglucosamine pyrophosphorylase / glucosamine-1-phosphate N-acetyltransferase: glmU (CFK40_01355).
4) N-Acetyl-alpha-D-glucosamine 1-phosphate <=> UDP-N-acetyl-alpha-D-glucosamine. UTP + N-Acetyl-alpha-D-glucosamine 1-phosphate <=> Diphosphate + UDP-N-acetyl-alpha-D-glucosamine (R00416, EC 2.7.7.23). Catalysed by bifunctional UDP-N-acetylglucosamine pyrophosphorylase / glucosamine-1-phosphate N-acetyltransferase: glmU.
5) UDP-N-acetyl-alpha-D-glucosamine <=> UDP-N-acetyl-3-(1-carboxyvinyl)-D-glucosamine. Phosphoenolpyruvate + UDP-N-acetyl-alpha-D-glucosamine <=> UDP-N-acetyl-3-(1-carboxyvinyl)-D-glucosamine + Orthophosphate (R00660, EC 2.5.1.7). Catalysed by UDP-N-acetylglucosamine 1-carboxyvinyltransferase: CFK40_03030, murA (CFK40_03195).
6) UDP-N-acetyl-3-(1-carboxyvinyl)-D-glucosamine <=> UDP-N-acetylmuramate. UDP-N-acetylmuramate + NAD+ <=> UDP-N-acetyl-3-(1-carboxyvinyl)-D-glucosamine + NADH + H+ (R03191, EC 1.3.1.98). Catalysed by UDP-N-acetylmuramate dehydrogenase: CFK40_20295. Alternatively: UDP-N-acetylmuramate + NADP+ <=> UDP-N-acetyl-3-(1-carboxyvinyl)-D-glucosamine + NADPH + H+ (R03192, EC 1.3.1.98). Catalysed by UDP-N-acetylmuramate dehydrogenase: CFK40_20295.

[Methylcitrate cycle (module M00982, complete in this genome)]
1) Oxaloacetate + Propanoyl-CoA <=> 2-Methylcitrate. Reaction R00931. No gene is listed for this step.
2) 2-Methylcitrate <=> 2-Methyl-trans-aconitate. Reaction R11263. No gene is listed for this step.
3) 2-Methyl-trans-aconitate <=> (Z)-But-2-ene-1,2,3-tricarboxylate. Reaction R11264. No gene is listed for this step.
Alternative to steps 2-3: 2-Methylcitrate <=> (Z)-But-2-ene-1,2,3-tricarboxylate. 2-Methylcitrate <=> (Z)-But-2-ene-1,2,3-tricarboxylate + H2O (R04424, EC 4.2.1.79). Catalysed by 2-methylcitrate dehydratase: CFK40_06305.
4) (Z)-But-2-ene-1,2,3-tricarboxylate <=> (2S,3R)-3-Hydroxybutane-1,2,3-tricarboxylate. (2S,3R)-3-Hydroxybutane-1,2,3-tricarboxylate <=> (Z)-But-2-ene-1,2,3-tricarboxylate + H2O (R04425, EC 4.2.1.99). Catalysed by aconitate hydratase A / 2-methylisocitrate dehydratase: acnA.
5) (2S,3R)-3-Hydroxybutane-1,2,3-tricarboxylate <=> Succinate. (2S,3R)-3-Hydroxybutane-1,2,3-tricarboxylate <=> Pyruvate + Succinate (R00409, EC 4.1.3.30). Catalysed by isocitrate/methylisocitrate lyase: CFK40_07190; methylisocitrate lyase: prpB (CFK40_06310).
6) Succinate <=> Fumarate. Reaction R02164 (CFK40_08585, CFK40_08590, CFK40_08580), as in step 8 of module M00009.
7) Fumarate <=> (S)-Malate. Reaction R01082 (fumC), as in step 9 of module M00009.
8) (S)-Malate <=> Oxaloacetate. Reaction R00342 (mdh), as in step 10 of module M00009. Alternatively: Reaction R00361 (CFK40_02025), as in step 10 of module M00009.

[Tryptophan biosynthesis, chorismate => tryptophan (module M00023, complete in this genome)]
1) Chorismate <=> Anthranilate. Chorismate + Ammonia <=> Anthranilate + Pyruvate + H2O (R00985, EC 4.1.3.27). Catalysed by anthranilate synthase component I: CFK40_20535; anthranilate synthase component II: CFK40_20540. Alternatively: Chorismate + L-Glutamine <=> Anthranilate + Pyruvate + L-Glutamate (R00986, EC 4.1.3.27). Catalysed by anthranilate synthase component I: CFK40_20535; anthranilate synthase component II: CFK40_20540.
2) Anthranilate <=> N-(5-Phospho-D-ribosyl)anthranilate. N-(5-Phospho-D-ribosyl)anthranilate + Diphosphate <=> Anthranilate + 5-Phospho-alpha-D-ribose 1-diphosphate (R01073, EC 2.4.2.18). Catalysed by anthranilate phosphoribosyltransferase: trpD (CFK40_20545).
3) N-(5-Phospho-D-ribosyl)anthranilate <=> 1-(2-Carboxyphenylamino)-1-deoxy-D-ribulose 5-phosphate (R03509, EC 5.3.1.24). Catalysed by phosphoribosylanthranilate isomerase: CFK40_20555.
4) 1-(2-Carboxyphenylamino)-1-deoxy-D-ribulose 5-phosphate <=> Indoleglycerol phosphate. 1-(2-Carboxyphenylamino)-1-deoxy-D-ribulose 5-phosphate <=> Indoleglycerol phosphate + CO2 + H2O (R03508, EC 4.1.1.48). Catalysed by indole-3-glycerol phosphate synthase: CFK40_20550.
5) Indoleglycerol phosphate <=> L-Tryptophan. L-Serine + Indoleglycerol phosphate <=> L-Tryptophan + D-Glyceraldehyde 3-phosphate + H2O (R02722, EC 4.2.1.20). Catalysed by tryptophan synthase alpha chain: CFK40_20565; tryptophan synthase beta chain: trpB (CFK40_05575), trpB (CFK40_20560).

[Pyrimidine degradation, uracil => beta-alanine, thymine => 3-aminoisobutanoate (module M00046, complete in this genome)]
1) Uracil <=> 5,6-Dihydrouracil. 5,6-Dihydrouracil + NAD+ <=> Uracil + NADH + H+ (R00977, EC 1.3.1.1). Catalysed by dihydropyrimidine dehydrogenase (NAD+) subunit PreT: CFK40_05220; dihydropyrimidine dehydrogenase (NAD+) subunit PreA: CFK40_05225.
2) 5,6-Dihydrouracil <=> 3-Ureidopropionate. 5,6-Dihydrouracil + H2O <=> 3-Ureidopropionate (R02269, EC 3.5.2.2). Catalysed by dihydropyrimidinase: hydA (CFK40_05230).
3) 3-Ureidopropionate <=> beta-Alanine. 3-Ureidopropionate + H2O <=> beta-Alanine + CO2 + Ammonia (R00905, EC 3.5.1.6). Catalysed by beta-ureidopropionase / N-carbamoyl-L-amino-acid hydrolase: CFK40_04700, CFK40_05215, CFK40_10215, CFK40_10225, CFK40_14970, CFK40_15770.
4) New starting compound: Thymine <=> (R)-5,6-Dihydrothymine. (R)-5,6-Dihydrothymine + NAD+ <=> Thymine + NADH + H+ (R11026, EC 1.3.1.1). Catalysed by dihydropyrimidine dehydrogenase (NAD+) subunit PreT: CFK40_05220; dihydropyrimidine dehydrogenase (NAD+) subunit PreA: CFK40_05225.
5) (R)-5,6-Dihydrothymine <=> (R)-3-Ureidoisobutyrate. (R)-5,6-Dihydrothymine + H2O <=> (R)-3-Ureidoisobutyrate (R03055, EC 3.5.2.2). Catalysed by dihydropyrimidinase: hydA.
6) (R)-3-Ureidoisobutyrate <=> (R)-3-Amino-2-methylpropanoate. (R)-3-Ureidoisobutyrate + H2O <=> (R)-3-Amino-2-methylpropanoate + CO2 + Ammonia (R04666, EC 3.5.1.6). Catalysed by beta-ureidopropionase / N-carbamoyl-L-amino-acid hydrolase: CFK40_04700, CFK40_05215, CFK40_10215, CFK40_10225, CFK40_14970, CFK40_15770.

[Glyoxylate cycle (module M00012, complete in this genome)]
1) Acetyl-CoA + Oxaloacetate <=> Citrate. Reaction R00351 (CFK40_08340, CFK40_11405), as in step 1 of module M00009.
2) Citrate <=> cis-Aconitate. Reaction R01325 (acnA, CFK40_13515), as in step 2 of module M00009.
3) cis-Aconitate <=> Isocitrate. Reaction R01900 (acnA, CFK40_13515), as in step 2 of module M00009.
4) Isocitrate <=> Glyoxylate. Isocitrate <=> Succinate + Glyoxylate (R00479, EC 4.1.3.1). Catalysed by isocitrate/methylisocitrate lyase: CFK40_07190.
5) Acetyl-CoA + Glyoxylate <=> (S)-Malate. (S)-Malate + CoA <=> Acetyl-CoA + H2O + Glyoxylate (R00472, EC 2.3.3.9). Catalysed by malate synthase: CFK40_05325.
6) (S)-Malate <=> Oxaloacetate. Reaction R00342 (mdh), as in step 10 of module M00009.

[Guanine ribonucleotide biosynthesis, IMP => GDP,GTP (module M00050, complete in this genome)]
1) IMP <=> Xanthosine 5'-phosphate. IMP + NAD+ + H2O <=> Xanthosine 5'-phosphate + NADH + H+ (R01130, EC 1.1.1.205). Catalysed by IMP dehydrogenase: CFK40_01585.
2) Xanthosine 5'-phosphate <=> GMP. ATP + Xanthosine 5'-phosphate + Ammonia <=> AMP + Diphosphate + GMP (R01230, EC 6.3.5.2). Catalysed by GMP synthase (glutamine-hydrolysing): CFK40_19375. Alternatively: ATP + Xanthosine 5'-phosphate + L-Glutamine + H2O <=> AMP + Diphosphate + GMP + L-Glutamate (R01231, EC 6.3.5.2). Catalysed by GMP synthase (glutamine-hydrolysing): CFK40_19375.
3) GMP <=> GDP. ATP + GMP <=> ADP + GDP (R00332, EC 2.7.4.8). Catalysed by guanylate kinase: CFK40_17945.
4) GDP <=> GTP. ATP + GDP <=> ADP + GTP (R00330, EC 2.7.4.6). Catalysed by nucleoside-diphosphate kinase: CFK40_11060.

[Pyrimidine ribonucleotide biosynthesis, UMP => UDP/UTP,CDP/CTP (module M00052, complete in this genome)]
1) UMP <=> UDP. ATP + UMP <=> ADP + UDP (R00158, EC 2.7.4.22). Catalysed by uridylate kinase: CFK40_12125.
2) UDP <=> UTP. ATP + UDP <=> ADP + UTP (R00156, EC 2.7.4.6). Catalysed by nucleoside-diphosphate kinase: CFK40_11060.
3) UTP <=> CTP. ATP + UTP + Ammonia <=> ADP + Orthophosphate + CTP (R00571, EC 6.3.4.2). Catalysed by CTP synthase: CFK40_03010. Alternatively: ATP + UTP + L-Glutamine + H2O <=> ADP + Orthophosphate + CTP + L-Glutamate (R00573, EC 6.3.4.2). Catalysed by CTP synthase: CFK40_03010.
4) CTP <=> CDP. ATP + CDP <=> ADP + CTP (R00570, EC 2.7.4.6). Catalysed by nucleoside-diphosphate kinase: CFK40_11060.

[Ectoine biosynthesis, aspartate => ectoine (module M00033, complete in this genome)]
1) L-Aspartate <=> 4-Phospho-L-aspartate. Reaction R00480 (CFK40_12015, CFK40_13905, CFK40_14080), as in step 1 of module M00017.
2) 4-Phospho-L-aspartate <=> L-Aspartate 4-semialdehyde. Reaction R02291 (CFK40_14085), as in step 2 of module M00017.
3) L-Aspartate 4-semialdehyde <=> L-2,4-Diaminobutanoate. L-Glutamate + L-Aspartate 4-semialdehyde <=> 2-Oxoglutarate + L-2,4-Diaminobutanoate (R06977, EC 2.6.1.76). Catalysed by diaminobutyrate-2-oxoglutarate transaminase: ectB (CFK40_05420), CFK40_12450.
4) L-2,4-Diaminobutanoate <=> N(gamma)-Acetyldiaminobutyrate. L-2,4-Diaminobutanoate + Acetyl-CoA <=> N(gamma)-Acetyldiaminobutyrate + CoA (R06978, EC 2.3.1.178). Catalysed by L-2,4-diaminobutyric acid acetyltransferase: ectA (CFK40_05415).
5) N(gamma)-Acetyldiaminobutyrate <=> Ectoine. N(gamma)-Acetyldiaminobutyrate <=> H2O + Ectoine (R06979, EC 4.2.1.108). Catalysed by L-ectoine synthase: ectC (CFK40_05425).

[NAD biosynthesis, aspartate => quinolinate => NAD (module M00115, complete in this genome)]
1) L-Aspartate <=> Iminoaspartate. L-Aspartate + Oxygen <=> Iminoaspartate + Hydrogen peroxide (R00481, EC 1.4.3.16). Catalysed by L-aspartate oxidase: CFK40_06060.
2) Iminoaspartate <=> Quinolinate. Quinolinate + 2 H2O + Orthophosphate <=> Iminoaspartate + Glycerone phosphate (R04292, EC 2.5.1.72). Catalysed by quinolinate synthase: CFK40_06070.
3) Quinolinate <=> Nicotinate D-ribonucleotide. Nicotinate D-ribonucleotide + Diphosphate + CO2 <=> Quinolinate + 5-Phospho-alpha-D-ribose 1-diphosphate (R03348, EC 2.4.2.19). Catalysed by nicotinate-nucleotide pyrophosphorylase (carboxylating): CFK40_06065.
4) Nicotinate D-ribonucleotide <=> Deamino-NAD+. ATP + Nicotinate D-ribonucleotide <=> Diphosphate + Deamino-NAD+ (R03005, EC 2.7.7.18). Catalysed by nicotinate-nucleotide adenylyltransferase: nadD (CFK40_08620), CFK40_09130.
5) Deamino-NAD+ <=> NAD+. ATP + Deamino-NAD+ + Ammonia <=> AMP + Diphosphate + NAD+ (R00189, EC 6.3.1.5). Catalysed by NAD+ synthase: nadE (CFK40_08860).

[Pantothenate biosynthesis, valine/L-aspartate => pantothenate (module M00119, complete in this genome)]
1) L-Valine <=> 3-Methyl-2-oxobutanoic acid. Reaction R01214 (CFK40_13935), as in step 5 of module M00019.
2) 3-Methyl-2-oxobutanoic acid <=> 2-Dehydropantoate. 5,10-Methylenetetrahydrofolate + 3-Methyl-2-oxobutanoic acid + H2O <=> Tetrahydrofolate + 2-Dehydropantoate (R01226, EC 2.1.2.11). Catalysed by 3-methyl-2-oxobutanoate hydroxymethyltransferase: panB (CFK40_11155).
3) 2-Dehydropantoate <=> (R)-Pantoate. (R)-Pantoate + NADP+ <=> 2-Dehydropantoate + NADPH + H+ (R02472, EC 1.1.1.169). Catalysed by 2-dehydropantoate 2-reductase: CFK40_12985, CFK40_20270.
4) New starting compound: L-Aspartate <=> beta-Alanine. L-Aspartate <=> beta-Alanine + CO2 (R00489, EC 4.1.1.11). Catalysed by aspartate 1-decarboxylase: CFK40_05580, CFK40_11165.
5) (R)-Pantoate + beta-Alanine <=> Pantothenate. ATP + (R)-Pantoate + beta-Alanine <=> AMP + Diphosphate + Pantothenate (R02473, EC 6.3.2.1). Catalysed by pantoate--beta-alanine ligase: CFK40_11160.

[Pentose phosphate pathway, non-oxidative phase, fructose-6P => ribose-5P (module M00007, complete in this genome)]
1) D-Fructose 6-phosphate + D-Glyceraldehyde 3-phosphate <=> D-Erythrose 4-phosphate + D-Xylulose 5-phosphate (R01067, EC 2.2.1.1). Catalysed by transketolase: tkt (CFK40_04400), tkt (CFK40_04410), tkt (CFK40_11675).
2) D-Erythrose 4-phosphate + D-Fructose 6-phosphate <=> Sedoheptulose 7-phosphate + D-Glyceraldehyde 3-phosphate. Sedoheptulose 7-phosphate + D-Glyceraldehyde 3-phosphate <=> D-Erythrose 4-phosphate + D-Fructose 6-phosphate (R08575, EC 2.2.1.2). Catalysed by transaldolase: fsa (CFK40_03025).
3) Sedoheptulose 7-phosphate + D-Glyceraldehyde 3-phosphate <=> D-Ribose 5-phosphate + D-Xylulose 5-phosphate (R01641, EC 2.2.1.1). Catalysed by transketolase: tkt.
4) D-Xylulose 5-phosphate <=> D-Ribulose 5-phosphate. D-Ribulose 5-phosphate <=> D-Xylulose 5-phosphate (R01529, EC 5.1.3.1). Catalysed by ribulose-phosphate 3-epimerase: CFK40_12725.
5) D-Ribulose 5-phosphate <=> D-Ribose 5-phosphate. D-Ribose 5-phosphate <=> D-Ribulose 5-phosphate (R01056, EC 5.3.1.6). Catalysed by ribose 5-phosphate isomerase A: CFK40_05170; ribose 5-phosphate isomerase B: rpiB (CFK40_03110).

[Coenzyme A biosynthesis, pantothenate => CoA (module M00120, complete in this genome)]
1) Pantothenate <=> D-4'-Phosphopantothenate. ATP + Pantothenate <=> ADP + D-4'-Phosphopantothenate (R03018, EC 2.7.1.33). Catalysed by type III pantothenate kinase: CFK40_01235.
2) D-4'-Phosphopantothenate <=> (R)-4'-Phosphopantothenoyl-L-cysteine. CTP + D-4'-Phosphopantothenate + L-Cysteine <=> CMP + Diphosphate + (R)-4'-Phosphopantothenoyl-L-cysteine (R04231, EC 6.3.2.5). Catalysed by phosphopantothenoylcysteine decarboxylase / phosphopantothenate---cysteine ligase: coaBC (CFK40_12760).
3) (R)-4'-Phosphopantothenoyl-L-cysteine <=> Pantetheine 4'-phosphate. (R)-4'-Phosphopantothenoyl-L-cysteine <=> Pantetheine 4'-phosphate + CO2 (R03269, EC 4.1.1.36). Catalysed by phosphopantothenoylcysteine decarboxylase / phosphopantothenate---cysteine ligase: coaBC.
4) Pantetheine 4'-phosphate <=> Dephospho-CoA. ATP + Pantetheine 4'-phosphate <=> Diphosphate + Dephospho-CoA (R03035, EC 2.7.7.3). Catalysed by pantetheine-phosphate adenylyltransferase: CFK40_13030.
5) Dephospho-CoA <=> CoA. ATP + Dephospho-CoA <=> ADP + CoA (R00130, EC 2.7.1.24). Catalysed by dephospho-CoA kinase: CFK40_08380.

[Molybdenum cofactor biosynthesis, GTP => molybdenum cofactor (module M00880, complete in this genome)]
1) GTP <=> (8S)-3',8-Cyclo-7,8-dihydroguanosine 5'-triphosphate. GTP + S-Adenosyl-L-methionine + Reduced acceptor <=> (8S)-3',8-Cyclo-7,8-dihydroguanosine 5'-triphosphate + 5'-Deoxyadenosine + L-Methionine + Acceptor (R09394, EC 4.1.99.22). Catalysed by GTP 3',8-cyclase: moaA (CFK40_05370).
